A KEGG organism pathway
Organism: Gordonia sp. YC-JH1 (Prokaryotes > Bacteria > Actinomycetota > Gordonia)
Derived from the reference map by orthology, which does not show that the pathway is active here.

Reaction sequence 1
1. Sulfate => Adenylyl sulfate. ATP + Sulfate <=> Diphosphate + Adenylyl sulfate (R00529, EC 2.7.7.4). Catalysed by bifunctional enzyme CysN/CysC: cysC (CXX93_06560); sulfate adenylyltransferase subunit 1: CXX93_09525; sulfate adenylyltransferase subunit 2: CXX93_06555, CXX93_09530.
2. Adenylyl sulfate => 3'-Phosphoadenylyl sulfate. ATP + Adenylyl sulfate <=> ADP + 3'-Phosphoadenylyl sulfate (R00509, EC 2.7.1.25). Catalysed by bifunctional enzyme CysN/CysC: cysC.
3. 3'-Phosphoadenylyl sulfate => Sulfite. Thioredoxin + 3'-Phosphoadenylyl sulfate <=> Thioredoxin disulfide + Sulfite + Adenosine 3',5'-bisphosphate (R02021, EC 1.8.4.8). Catalysed by phosphoadenosine phosphosulfate reductase: CXX93_09535.
4. Sulfite => Hydrogen sulfide. Hydrogen sulfide + 3 NADP+ + 3 H2O <=> Sulfite + 3 NADPH + 3 H+ (R00858, EC 1.8.1.2). Catalysed by sulfite reductase (NADPH) flavoprotein alpha-component: CXX93_15460. Alternatively: Hydrogen sulfide + 6 Oxidized ferredoxin + 3 H2O <=> Sulfite + 6 Reduced ferredoxin + 6 H+ (R00859, EC 1.8.7.1). Catalysed by sulfite reductase (ferredoxin): CXX93_09540.

Further reactions
- Hydrogen sulfide => L-Cysteine. O-Acetyl-L-serine + Hydrogen sulfide <=> L-Cysteine + Acetate (R00897, EC 2.5.1.47). Catalysed by cysteine synthase: CXX93_00060, CXX93_19030.

Name of this pathway: Sulfur cycle - Gordonia sp. YC-JH1
KEGG pathway goc01320
Class: Pathway map

Sulfur is one of the six most common chemical elements CHNOPS that constitute living organisms. This map shows a biogeochemical cycle of sulfur compounds and how different microorganisms are responsible for chemical transformations under different environments including atmospheric, hydrospheric and lithospheric environments. Details of chemical reactions and responsible enzymes are shown in map00920 for Sulfur metabolism. Here chemical transformations are represented by KEGG modules, including sulfur reduction from elemental sulfur to hydrogen sulfide by sulfur-reducing bacteria and archaea, sulfide oxidation from hydrogen sulfide to elemental sulfur by sulfur-oxidizing phototrophs, sulfur oxidataion from thiosulfate to sulfate by sulfur-oxidizing chemotrophs, dissimilatory sulfate reduction by sulfate-reducing bacteria and archaea, and assimilatory sulfate reduction by both prokaryotes and eukaryotes excluding animals.

Modules complete in this genome
- Cysteine biosynthesis, serine => cysteine (M00021)
- Assimilatory sulfate reduction, sulfate => H2S (M00176)
